# Carbon metabolism - Stenotrophomonas forensis
KEGG pathway sfoe01200
Organism: Stenotrophomonas forensis (Prokaryotes > Bacteria > other Gammaproteobacteria > Stenotrophomonas)
Projected from a reference pathway through KEGG orthologs, so not all of it need apply to this organism.
Only part of this genome's gene assignments is listed here.
Class: Pathway map

Carbon metabolism is the most basic aspect of life. This map presents an overall view of central carbon metabolism, where the number of carbons is shown for each compound denoted by a circle, excluding a cofactor (CoA, CoM, THF, or THMPT) that is replaced by an asterisk. The map contains carbon utilization pathways of glycolysis (map00010), pentose phosphate pathway (map00030), and citrate cycle (map00020), and six known carbon fixation pathways (map00710 and map00720) as well as some pathways of methane metabolism (map00680). The six carbon fixation pathways are: (1) reductive pentose phosphate cycle (Calvin cycle) in plants and cyanobacteria that perform oxygenic photosynthesis, (2) reductive citrate cycle in photosynthetic green sulfur bacteria and some chemolithoautotrophs, (3) 3-hydroxypropionate bi-cycle in photosynthetic green nonsulfur bacteria, two variants of 4-hydroxybutyrate pathways in Crenarchaeota called (4) hydroxypropionate-hydroxybutyrate cycle and (5) dicarboxylate-hydroxybutyrate cycle, and (6) reductive acetyl-CoA pathway in methanogenic bacteria.

Glycolysis (Embden-Meyerhof pathway), glucose => pyruvate (module M00001, complete in this genome):
1. alpha-D-Glucose => alpha-D-Glucose 6-phosphate. Reaction R01786 or R02189 or R09085.
2. alpha-D-Glucose 6-phosphate <=> D-Fructose 6-phosphate (R13199, EC 5.3.1.9). Catalysed by glucose-6-phosphate isomerase: pgi (K5L94_09220).
3. D-Fructose 6-phosphate => D-Fructose 1,6-bisphosphate. Reaction R00756 or R05805.
4. D-Fructose 1,6-bisphosphate <=> Glycerone phosphate + D-Glyceraldehyde 3-phosphate. Reaction R01068.
5. Glycerone phosphate <=> D-Glyceraldehyde 3-phosphate. D-Glyceraldehyde 3-phosphate <=> Glycerone phosphate (R01015, EC 5.3.1.1). Catalysed by triosephosphate isomerase (TIM): tpiA (K5L94_15860).
6. D-Glyceraldehyde 3-phosphate <=> 3-Phospho-D-glyceroyl phosphate. D-Glyceraldehyde 3-phosphate + Orthophosphate + NAD+ <=> 3-Phospho-D-glyceroyl phosphate + NADH + H+ (R01061, EC 1.2.1.12). Catalysed by glyceraldehyde 3-phosphate dehydrogenase (phosphorylating): gap (K5L94_17835).
7. 3-Phospho-D-glyceroyl phosphate <=> 3-Phospho-D-glycerate. Reaction R01512.
8. 3-Phospho-D-glycerate <=> 2-Phospho-D-glycerate. 2-Phospho-D-glycerate <=> 3-Phospho-D-glycerate (R01518, EC 5.4.2.11). Catalysed by 2,3-bisphosphoglycerate-dependent phosphoglycerate mutase: gpmA (K5L94_06710).
9. 2-Phospho-D-glycerate <=> Phosphoenolpyruvate. 2-Phospho-D-glycerate <=> Phosphoenolpyruvate + H2O (R00658, EC 4.2.1.11). Catalysed by enolase 1/2/3: eno (K5L94_08870).
10. Phosphoenolpyruvate => Pyruvate. ATP + Pyruvate <=> ADP + Phosphoenolpyruvate (R00200, EC 2.7.1.40). Catalysed by pyruvate kinase: pyk (K5L94_17810).

Pentose phosphate pathway, oxidative phase, glucose-6P => ribulose-5P (module M00006, complete in this genome):
1. beta-D-Glucose 6-phosphate => D-Glucono-1,5-lactone 6-phosphate. beta-D-Glucose 6-phosphate + NADP+ <=> D-Glucono-1,5-lactone 6-phosphate + NADPH + H+ (R02736, EC 1.1.1.363, 1.1.1.49). Catalysed by glucose-6-phosphate 1-dehydrogenase: zwf (K5L94_09280). Alternatively: beta-D-Glucose 6-phosphate + NAD+ <=> D-Glucono-1,5-lactone 6-phosphate + NADH + H+ (R10907, EC 1.1.1.363). Catalysed by glucose-6-phosphate 1-dehydrogenase: zwf.
2. D-Glucono-1,5-lactone 6-phosphate => 6-Phospho-D-gluconate. D-Glucono-1,5-lactone 6-phosphate + H2O <=> 6-Phospho-D-gluconate (R02035, EC 3.1.1.31). Catalysed by 6-phosphogluconolactonase: pgl (K5L94_09270).
3. 6-Phospho-D-gluconate => D-Ribulose 5-phosphate. 6-Phospho-D-gluconate + NADP+ <=> D-Ribulose 5-phosphate + CO2 + NADPH + H+ (R01528, EC 1.1.1.44). Catalysed by 6-phosphogluconate dehydrogenase: gnd (K5L94_18985). Alternatively: 6-Phospho-D-gluconate + NAD+ <=> D-Ribulose 5-phosphate + CO2 + NADH + H+ (R10221, EC 1.1.1.343). Catalysed by 6-phosphogluconate dehydrogenase: gnd.

Methylcitrate cycle (module M00982, complete in this genome):
1. Oxaloacetate + Propanoyl-CoA <=> 2-Methylcitrate. 2-Methylcitrate + CoA <=> Propanoyl-CoA + Oxaloacetate + H2O (R00931, EC 2.3.3.5). Catalysed by 2-methylcitrate synthase: prpC (K5L94_16845).
2. 2-Methylcitrate => 2-Methyl-trans-aconitate. 2-Methylcitrate <=> 2-Methyl-trans-aconitate + H2O (R11263, EC 4.2.1.117). Catalysed by 2-methylcitrate dehydratase (2-methyl-trans-aconitate forming): acnD (K5L94_16840).
3. 2-Methyl-trans-aconitate <=> (Z)-But-2-ene-1,2,3-tricarboxylate (R11264, EC 5.3.3.-). Catalysed by 2-methylaconitate isomerase: prpF (K5L94_16830).
4. (Z)-But-2-ene-1,2,3-tricarboxylate <=> (2S,3R)-3-Hydroxybutane-1,2,3-tricarboxylate. (2S,3R)-3-Hydroxybutane-1,2,3-tricarboxylate <=> (Z)-But-2-ene-1,2,3-tricarboxylate + H2O (R04425, EC 4.2.1.99). Catalysed by aconitate hydratase 2 / 2-methylisocitrate dehydratase: acnB (K5L94_10850); aconitate hydratase A / 2-methylisocitrate dehydratase: acnA (K5L94_10835).
5. (2S,3R)-3-Hydroxybutane-1,2,3-tricarboxylate <=> Succinate. (2S,3R)-3-Hydroxybutane-1,2,3-tricarboxylate <=> Pyruvate + Succinate (R00409, EC 4.1.3.30). Catalysed by isocitrate/methylisocitrate lyase: aceA (K5L94_00960); methylisocitrate lyase: prpB (K5L94_16850).
6. Succinate <=> Fumarate. Quinone + Succinate <=> Hydroquinone + Fumarate (R02164, EC 1.3.5.1). Catalysed by succinate dehydrogenase flavoprotein subunit: sdhA (K5L94_09310); succinate dehydrogenase cytochrome b subunit: sdhC (K5L94_09300); succinate dehydrogenase membrane anchor subunit: sdhD (K5L94_09305).
7. Fumarate <=> (S)-Malate. Reaction R01082.
8. (S)-Malate => Oxaloacetate. (S)-Malate + Quinone <=> Oxaloacetate + Hydroquinone (R00361, EC 1.1.5.4). Catalysed by malate dehydrogenase (quinone): mqo (K5L94_05645).

Citrate cycle, second carbon oxidation, 2-oxoglutarate => oxaloacetate (module M00011, complete in this genome):
1. 2-Oxoglutarate + Enzyme N6-(lipoyl)lysine => [Dihydrolipoyllysine-residue succinyltransferase] S-succinyldihydrolipoyllysine. Reaction R00621 then R03316 or R01700.
2. [Dihydrolipoyllysine-residue succinyltransferase] S-succinyldihydrolipoyllysine => Succinyl-CoA + Enzyme N6-(dihydrolipoyl)lysine. Succinyl-CoA + Enzyme N6-(dihydrolipoyl)lysine <=> CoA + [Dihydrolipoyllysine-residue succinyltransferase] S-succinyldihydrolipoyllysine (R02570, EC 2.3.1.61). Catalysed by 2-oxoglutarate dehydrogenase E2 component (dihydrolipoamide succinyltransferase): sucB (K5L94_14790).
3. Enzyme N6-(dihydrolipoyl)lysine => Enzyme N6-(lipoyl)lysine. Reaction R07618.
4. Succinyl-CoA <=> Succinate. ATP + Succinate + CoA <=> ADP + Orthophosphate + Succinyl-CoA (R00405, EC 6.2.1.5). Catalysed by succinyl-CoA synthetase alpha subunit: sucD (K5L94_17550); succinyl-CoA synthetase beta subunit: sucC (K5L94_17555). Alternatively: Succinyl-CoA + Acetate <=> Acetyl-CoA + Succinate (R10343, EC 2.8.3.18). Catalysed by succinyl-CoA:acetate CoA-transferase: K5L94_01840.
5. Succinate <=> Fumarate. Reaction R02164 (sdhA, sdhC, sdhD), as in step 6 of module M00982.
6. Fumarate <=> (S)-Malate. Reaction R01082.
7. (S)-Malate => Oxaloacetate. Reaction R00361 (mqo), as in step 8 of module M00982.

Pentose phosphate pathway, non-oxidative phase, fructose-6P => ribose-5P (module M00007, complete in this genome):
1. D-Fructose 6-phosphate + D-Glyceraldehyde 3-phosphate <=> D-Erythrose 4-phosphate + D-Xylulose 5-phosphate (R01067, EC 2.2.1.1). Catalysed by transketolase: tkt (K5L94_17900).
2. D-Erythrose 4-phosphate + D-Fructose 6-phosphate <=> Sedoheptulose 7-phosphate + D-Glyceraldehyde 3-phosphate. Reaction R08575.
3. Sedoheptulose 7-phosphate + D-Glyceraldehyde 3-phosphate <=> D-Ribose 5-phosphate + D-Xylulose 5-phosphate (R01641, EC 2.2.1.1). Catalysed by transketolase: tkt.
4. D-Xylulose 5-phosphate <=> D-Ribulose 5-phosphate. D-Ribulose 5-phosphate <=> D-Xylulose 5-phosphate (R01529, EC 5.1.3.1). Catalysed by ribulose-phosphate 3-epimerase: rpe (K5L94_20410).
5. D-Ribulose 5-phosphate <=> D-Ribose 5-phosphate. D-Ribose 5-phosphate <=> D-Ribulose 5-phosphate (R01056, EC 5.3.1.6). Catalysed by ribose 5-phosphate isomerase A: rpiA (K5L94_18165).

Entner-Doudoroff pathway, glucose-6P => glyceraldehyde-3P + pyruvate (module M00008, complete in this genome):
1. beta-D-Glucose 6-phosphate => D-Glucono-1,5-lactone 6-phosphate. Reaction R02736 (zwf), as in step 1 of module M00006.
2. D-Glucono-1,5-lactone 6-phosphate => 6-Phospho-D-gluconate. Reaction R02035 (pgl), as in step 2 of module M00006.
3. 6-Phospho-D-gluconate => 2-Dehydro-3-deoxy-6-phospho-D-gluconate. 6-Phospho-D-gluconate <=> 2-Dehydro-3-deoxy-6-phospho-D-gluconate + H2O (R02036, EC 4.2.1.12). Catalysed by phosphogluconate dehydratase: edd (K5L94_09265).
4. 2-Dehydro-3-deoxy-6-phospho-D-gluconate <=> D-Glyceraldehyde 3-phosphate + Pyruvate (R05605, EC 4.1.2.14). Catalysed by 2-dehydro-3-deoxyphosphogluconate aldolase / (4S)-4-hydroxy-2-oxoglutarate aldolase: eda (K5L94_00130), eda (K5L94_09260).

Glyoxylate cycle (module M00012, complete in this genome):
1. Acetyl-CoA + Oxaloacetate <=> Citrate. Citrate + CoA <=> Acetyl-CoA + H2O + Oxaloacetate (R00351, EC 2.3.3.1, 2.3.3.5). Catalysed by citrate synthase: K5L94_18010; 2-methylcitrate synthase: prpC.
2. Citrate => cis-Aconitate. Citrate <=> cis-Aconitate + H2O (R01325, EC 4.2.1.3). Catalysed by aconitate hydratase 2 / 2-methylisocitrate dehydratase: acnB; aconitate hydratase A / 2-methylisocitrate dehydratase: acnA.
3. cis-Aconitate => Isocitrate. Isocitrate <=> cis-Aconitate + H2O (R01900, EC 4.2.1.3). Catalysed by aconitate hydratase 2 / 2-methylisocitrate dehydratase: acnB; aconitate hydratase A / 2-methylisocitrate dehydratase: acnA.
4. Isocitrate => Glyoxylate. Isocitrate <=> Succinate + Glyoxylate (R00479, EC 4.1.3.1). Catalysed by isocitrate/methylisocitrate lyase: aceA.
5. Acetyl-CoA + Glyoxylate <=> (S)-Malate. (S)-Malate + CoA <=> Acetyl-CoA + H2O + Glyoxylate (R00472, EC 2.3.3.9). Catalysed by malate synthase: aceB (K5L94_00955).
6. (S)-Malate <=> Oxaloacetate. Reaction R00342.

Glycine cleavage system (module M00621, partly present):
1. Glycine + Lipoylprotein <=> [Protein]-S8-aminomethyldihydrolipoyllysine + CO2 (R03425, EC 1.4.4.2). Catalysed by glycine cleavage system P protein (glycine dehydrogenase): gcvP (K5L94_16705).
2. [Protein]-S8-aminomethyldihydrolipoyllysine + Tetrahydrofolate <=> Dihydrolipoylprotein + 5,10-Methylenetetrahydrofolate + Ammonia (R04125, EC 2.1.2.10). Catalysed by glycine cleavage system T protein (aminomethyltransferase): gcvT (K5L94_17055).
3. Dihydrolipoylprotein => Lipoylprotein. Reaction R03815.
4. From the substrate of step 2: Glycine + Tetrahydrofolate => Ammonia + 5,10-Methylenetetrahydrofolate. Glycine + Tetrahydrofolate + NAD+ <=> 5,10-Methylenetetrahydrofolate + Ammonia + CO2 + NADH + H+ (R01221, EC 1.4.1.27). Catalysed by glycine cleavage system P protein (glycine dehydrogenase): gcvP; glycine cleavage system T protein (aminomethyltransferase): gcvT; glycine cleavage system H protein: gcvH (K5L94_17050).

Serine biosynthesis, glycerate-3P => serine (module M00020, partly present):
1. 3-Phospho-D-glycerate => 3-Phosphonooxypyruvate. 3-Phospho-D-glycerate + NAD+ <=> 3-Phosphonooxypyruvate + NADH + H+ (R01513, EC 1.1.1.95). Catalysed by D-3-phosphoglycerate dehydrogenase / 2-oxoglutarate reductase: serA (K5L94_10565).
2. 3-Phosphonooxypyruvate => O-Phospho-L-serine. O-Phospho-L-serine + 2-Oxoglutarate <=> 3-Phosphonooxypyruvate + L-Glutamate (R04173, EC 2.6.1.52). Catalysed by phosphoserine aminotransferase: serC (K5L94_14295).
3. O-Phospho-L-serine => L-Serine. Reaction R00582.

Further reactions:
- Acetyl-CoA => Malonyl-CoA. ATP + Acetyl-CoA + HCO3- <=> ADP + Orthophosphate + Malonyl-CoA (R00742, EC 6.4.1.2). Catalysed by acetyl-CoA carboxylase, biotin carboxylase subunit: accC (K5L94_20010); acetyl-CoA carboxylase carboxyl transferase subunit alpha: K5L94_06980; acetyl-CoA carboxylase carboxyl transferase subunit beta: accD (K5L94_15895); acetyl-CoA carboxylase biotin carboxyl carrier protein: accB (K5L94_20005).
- Phosphoenolpyruvate => Oxaloacetate. Orthophosphate + Oxaloacetate <=> H2O + Phosphoenolpyruvate + CO2 (R00345, EC 4.1.1.31). Catalysed by phosphoenolpyruvate carboxylase: ppc (K5L94_03315).
- Hydrogen peroxide => Oxygen. 2 Hydrogen peroxide <=> Oxygen + 2 H2O (R00009, EC 1.11.1.6). Catalysed by catalase: K5L94_01335, K5L94_06155.
- Acetate => Acetyl-CoA. ATP + Acetate + CoA <=> AMP + Diphosphate + Acetyl-CoA (R00235, EC 6.2.1.1). Catalysed by acetyl-CoA synthetase: acs (K5L94_21605).
- 10-Formyltetrahydrofolate => 5,10-Methenyltetrahydrofolate. 5,10-Methenyltetrahydrofolate + H2O <=> 10-Formyltetrahydrofolate + H+ (R01655, EC 3.5.4.9). Catalysed by methylenetetrahydrofolate dehydrogenase (NADP+) / methenyltetrahydrofolate cyclohydrolase: folD (K5L94_09935).
- 5,10-Methenyltetrahydrofolate => 5,10-Methylenetetrahydrofolate. 5,10-Methylenetetrahydrofolate + NADP+ <=> 5,10-Methenyltetrahydrofolate + NADPH (R01220, EC 1.5.1.5). Catalysed by methylenetetrahydrofolate dehydrogenase (NADP+) / methenyltetrahydrofolate cyclohydrolase: folD.
- Citrate <=> Isocitrate (R01324, EC 4.2.1.3). Catalysed by aconitate hydratase 2 / 2-methylisocitrate dehydratase: acnB; aconitate hydratase A / 2-methylisocitrate dehydratase: acnA.
- O-Acetyl-L-serine + Hydrogen sulfide => L-Cysteine. O-Acetyl-L-serine + Hydrogen sulfide <=> L-Cysteine + Acetate (R00897, EC 2.5.1.47). Catalysed by cysteine synthase: cysK (K5L94_17790).
- Pyruvate => Acetyl-CoA. Pyruvate + CoA + NAD+ <=> Acetyl-CoA + CO2 + NADH + H+ (R00209, EC 1.2.1.104). Catalysed by pyruvate dehydrogenase E1 component: aceE (K5L94_01905), aceE (K5L94_09035); pyruvate dehydrogenase E2 component (dihydrolipoyllysine-residue acetyltransferase): aceF (K5L94_19395).
- 2-Oxoglutarate => Succinyl-CoA. 2-Oxoglutarate + CoA + NAD+ <=> Succinyl-CoA + CO2 + NADH + H+ (R08549, EC 1.2.1.105). Catalysed by 2-oxoglutarate dehydrogenase E2 component (dihydrolipoamide succinyltransferase): sucB.
- alpha-D-Glucose 6-phosphate <=> beta-D-Fructose 6-phosphate (R02740, EC 5.3.1.9). Catalysed by glucose-6-phosphate isomerase: pgi.
- L-Serine => Ammonia + Pyruvate. L-Serine <=> Pyruvate + Ammonia (R00220, EC 4.3.1.19). Catalysed by threonine dehydratase: K5L94_18405, K5L94_20990.
- Formate => CO2. Formate + NAD+ <=> H+ + CO2 + NADH (R00519, EC 1.17.1.9). Catalysed by formate dehydrogenase major subunit: fdnG (K5L94_18050); formate dehydrogenase iron-sulfur subunit: fdxH (K5L94_18055); formate dehydrogenase subunit gamma: K5L94_18060.
- Formaldehyde => Formate. S-Formylglutathione + H2O <=> Formate + Glutathione (R00527, EC 3.1.2.12). Catalysed by S-formylglutathione hydrolase: fghA (K5L94_07915), fghA (K5L94_18675).

Modules complete in this genome:
- Citrate cycle, first carbon oxidation, oxaloacetate => 2-oxoglutarate (M00010)
- Citrate cycle, second carbon oxidation, 2-oxoglutarate => oxaloacetate (M00011)
- Glyoxylate cycle (M00012)
- Glycolysis, core module involving three-carbon compounds (M00002)
- Pentose phosphate pathway, oxidative phase, glucose-6P => ribulose-5P (M00006)
- Glycolysis (Embden-Meyerhof pathway), glucose => pyruvate (M00001)
- Pentose phosphate pathway, non-oxidative phase, fructose-6P => ribose-5P (M00007)
- Entner-Doudoroff pathway, glucose-6P => glyceraldehyde-3P + pyruvate (M00008)
- Methylcitrate cycle (M00982)
